# Glycerolipid metabolism - Actinobacillus genomosp. 2
KEGG pathway agk00561
Organism: Actinobacillus genomosp. 2 (Prokaryotes > Bacteria > other Gammaproteobacteria > Actinobacillus)
Derived from the reference map by orthology, which does not show that the pathway is active here.
Class: Metabolism > Lipid metabolism

## Reactions
- sn-Glycerol 3-phosphate => 1-Acyl-sn-glycerol 3-phosphate. sn-Glycerol 3-phosphate + Acyl-CoA <=> 1-Acyl-sn-glycerol 3-phosphate + CoA (R00851, EC 2.3.1.15). Catalysed by glycerol-3-phosphate O-acyltransferase: plsB (NYR60_01245).
- 1-Acyl-sn-glycerol 3-phosphate => Phosphatidate. Phosphatidate + CoA <=> 1-Acyl-sn-glycerol 3-phosphate + Acyl-CoA (R02241, EC 2.3.1.51). Catalysed by 1-acyl-sn-glycerol-3-phosphate acyltransferase: NYR60_08420.
- Glycerol => sn-Glycerol 3-phosphate. ATP + Glycerol <=> ADP + sn-Glycerol 3-phosphate (R00847, EC 2.7.1.30). Catalysed by glycerol kinase: glpK (NYR60_03455).
- Acyl phosphate + sn-Glycerol 3-phosphate => 1-Acyl-sn-glycerol 3-phosphate. Acyl phosphate + sn-Glycerol 3-phosphate <=> 1-Acyl-sn-glycerol 3-phosphate + Orthophosphate (R12241, EC 2.3.1.275). Catalysed by acyl phosphate:glycerol-3-phosphate acyltransferase: plsY (NYR60_00065).
- Digalactosyl-diacylglycerol => 1,2-Diacyl-3-beta-D-galactosyl-sn-glycerol. Digalactosyl-diacylglycerol + H2O <=> 1,2-Diacyl-3-beta-D-galactosyl-sn-glycerol + D-Galactose (R04470, EC 3.2.1.22). Catalysed by alpha-galactosidase: NYR60_03760.
- Glycerone => Glycerone phosphate. Phosphoenolpyruvate + Glycerone <=> Pyruvate + Glycerone phosphate (R01012, EC 2.7.1.121). Catalysed by phosphoenolpyruvate---glycerone phosphotransferase subunit DhaK: dhaK (NYR60_05200); phosphoenolpyruvate---glycerone phosphotransferase subunit DhaL: dhaL (NYR60_05205); phosphoenolpyruvate---glycerone phosphotransferase subunit DhaM: dhaM (NYR60_05210).
- D-Glyceraldehyde <=> D-Glycerate. D-Glyceraldehyde + NAD+ + H2O <=> D-Glycerate + NADH + H+ (R01752, EC 1.2.1.3). Catalysed by aldehyde dehydrogenase (NAD+): NYR60_05670, NYR60_09215.
- D-Glycerate => 2-Phospho-D-glycerate. D-Glycerate + ATP <=> 2-Phospho-D-glycerate + ADP (R08572, EC 2.7.1.165). Catalysed by glycerate 2-kinase: NYR60_04820.
- Glycerol <=> D-Glyceraldehyde. Glycerol + NADP+ <=> D-Glyceraldehyde + NADPH + H+ (R01041, EC 1.1.1.2). Catalysed by alcohol dehydrogenase (NADP+): NYR60_05760.
- Acyl-[acyl-carrier protein] => Acyl phosphate. Acyl-[acyl-carrier protein] + Orthophosphate <=> Acyl phosphate + Acyl-carrier protein (R12240, EC 2.3.1.274). Catalysed by phosphate acyltransferase: plsX (NYR60_09015).
